Model Exported from COBRA Toolbox (ashi198/GSMM_internship): Ethylbenzene degradation
Organism: an organism or community that the file does not name
8 reactions and 8 genes.

1. 2-Hydroxy-6-oxo-octa-2,4-dienoate acylhydrolase (R05366)
   H2O + 2-Hydroxy-6-oxo-octa-2,4-dienoate ⇌ Propanoate + 2-Hydroxy-2,4-pentadienoate  (unknownCompartment1)
   Genes: WP_102298401.1
   Note: Included by getKEGGModelForOrganism (using HMMs)

2. rxn03724 (R05424)
   Ethylbenzene ⇌ 2 H+ + Styrene  (unknownCompartment1)
   Genes: WP_009848201.1 or WP_102296463.1 or WP_102295075.1 or WP_102300377.1
   Note: Included by getKEGGModelForOrganism (using HMMs)

3. rxn11656 (R05425)
   NADH + Oxygen + H+ + Ethylbenzene ⇌ H2O + NAD+ + (S)-1-Phenylethanol  (unknownCompartment1)
   Genes: WP_009848201.1 or WP_102296463.1 or WP_102295075.1 or WP_102300377.1
   Note: Included by getKEGGModelForOrganism (using HMMs)

4. (S)-1-phenylethanol:NAD+ oxidoreductase (R05352)
   NAD+ + (S)-1-Phenylethanol ⇌ NADH + H+ + Acetophenone  (unknownCompartment1)
   Genes: WP_029223568.1
   Note: Included by getKEGGModelForOrganism (using HMMs)

5. rxn11657 (R05426)
   NADH + Oxygen + H+ + (S)-1-Phenylethanol ⇌ 2 H2O + NAD+ + Acetophenone  (unknownCompartment1)
   Genes: WP_009848201.1 or WP_102296463.1 or WP_102295075.1 or WP_102300377.1
   Note: Included by getKEGGModelForOrganism (using HMMs)

6. rxn03727 (R05427)
   Oxygen + 2 Acetophenone ⇌ 2 2-Hydroxyacetophenone  (unknownCompartment1)
   Genes: WP_009848201.1 or WP_102296463.1 or WP_102295075.1 or WP_102300377.1
   Note: Included by getKEGGModelForOrganism (using HMMs)

7. ethylbenzene:(acceptor) oxidoreductase (R05745)
   H2O + Acceptor + Ethylbenzene ⇌ Reduced acceptor + (S)-1-Phenylethanol  (unknownCompartment1)
   Genes: WP_017092884.1
   Note: Included by getKEGGModelForOrganism (using HMMs)

8. rxn03796 (R05506)
   CoA + Benzoylacetyl-CoA ⇌ Acetyl-CoA + Benzoyl-CoA  (unknownCompartment1)
   Genes: WP_102296568.1
   Note: Included by getKEGGModelForOrganism (using HMMs)